# Porphyrin metabolism - Klebsiella pneumoniae 30684/NJST258_2
KEGG pathway kps00860
Organism: Klebsiella pneumoniae 30684/NJST258_2 (Prokaryotes > Bacteria > Enterobacteria > Klebsiella)
Genes are placed on KEGG's reference pathway by orthology. The organism may not use every step.
Class: Metabolism > Metabolism of cofactors and vitamins

[Heme biosynthesis, plants and bacteria, glutamate => heme (module M00121, complete in this genome)]
(1) L-Glutamate => L-Glutamyl-tRNA(Glu). tRNA(Glu) + L-Glutamate + ATP <=> L-Glutamyl-tRNA(Glu) + Diphosphate + AMP (R05578, EC 6.1.1.17). Catalysed by glutamyl-tRNA synthetase: KPNJ2_01557.
(2) L-Glutamyl-tRNA(Glu) => (S)-4-Amino-5-oxopentanoate. L-Glutamyl-tRNA(Glu) + NADPH + H+ <=> (S)-4-Amino-5-oxopentanoate + tRNA(Glu) + NADP+ (R04109, EC 1.2.1.70). Catalysed by glutamyl-tRNA reductase: KPNJ2_02168.
(3) (S)-4-Amino-5-oxopentanoate => 5-Aminolevulinate. 5-Aminolevulinate <=> (S)-4-Amino-5-oxopentanoate (R02272, EC 5.4.3.8). Catalysed by glutamate-1-semialdehyde 2,1-aminomutase: KPNJ2_04503.
(4) 5-Aminolevulinate => Porphobilinogen. 2 5-Aminolevulinate <=> Porphobilinogen + 2 H2O (R00036, EC 4.2.1.24). Catalysed by porphobilinogen synthase: KPNJ2_04336.
(5) Porphobilinogen => Hydroxymethylbilane. 4 Porphobilinogen + H2O <=> Hydroxymethylbilane + 4 Ammonia (R00084, EC 2.5.1.61). Catalysed by hydroxymethylbilane synthase: KPNJ2_05248.
(6) Hydroxymethylbilane => Uroporphyrinogen III. Hydroxymethylbilane <=> Uroporphyrinogen III + H2O (R03165, EC 4.2.1.75). Catalysed by uroporphyrinogen-III synthase: KPNJ2_05249.
(7) Uroporphyrinogen III => Coproporphyrinogen III. Uroporphyrinogen III <=> Coproporphyrinogen III + 4 CO2 (R03197, EC 4.1.1.37). Catalysed by uroporphyrinogen decarboxylase: KPNJ2_00438.
(8) Coproporphyrinogen III => Protoporphyrinogen IX. Coproporphyrinogen III + Oxygen <=> Protoporphyrinogen IX + 2 CO2 + 2 H2O (R03220, EC 1.3.3.3). Catalysed by coproporphyrinogen III oxidase: KPNJ2_01528. Alternatively: Coproporphyrinogen III + 2 S-Adenosyl-L-methionine <=> Protoporphyrinogen IX + 2 CO2 + 2 L-Methionine + 2 5'-Deoxyadenosine (R06895, EC 1.3.98.3). Catalysed by oxygen-independent coproporphyrinogen III oxidase: KPNJ2_05385.
(9) Protoporphyrinogen IX => Protoporphyrin. Protoporphyrinogen IX + 3 Quinone <=> Protoporphyrin + 3 Hydroquinone (R09489, EC 1.3.5.3). Catalysed by menaquinone-dependent protoporphyrinogen oxidase: KPNJ2_05206.
(10) Protoporphyrin => Heme. Protoporphyrin + Fe2+ <=> Heme + 2 H+ (R00310, EC 4.98.1.1). Catalysed by protoporphyrin/coproporphyrin ferrochelatase: KPNJ2_04184.

[Cobalamin biosynthesis, cobyrinate a,c-diamide => cobalamin (module M00122, complete in this genome)]
(1) Cob(II)yrinate a,c diamide => Adenosyl cobyrinate a,c diamide. 2 ATP + 2 Cob(II)yrinate a,c diamide + [Reduced NADPH---hemoprotein reductase] <=> 2 Triphosphate + 2 Adenosyl cobyrinate a,c diamide + [Oxidized NADPH---hemoprotein reductase] (R12184, EC 2.5.1.17). Catalysed by cob(I)alamin adenosyltransferase: KPNJ2_00711; cob(I)alamin adenosyltransferase: KPNJ2_03229.
(2) Adenosyl cobyrinate a,c diamide => Adenosyl cobyrinate hexaamide. Adenosyl cobyrinate a,c diamide + 4 L-Glutamine + 4 ATP + 4 H2O <=> Adenosyl cobyrinate hexaamide + 4 L-Glutamate + 4 Orthophosphate + 4 ADP (R05225, EC 6.3.5.10). Catalysed by adenosylcobyric acid synthase: KPNJ2_01093.
(3) Adenosyl cobyrinate hexaamide => Adenosyl cobinamide. ATP + Adenosyl cobyrinate hexaamide + (R)-1-Aminopropan-2-ol <=> ADP + Orthophosphate + Adenosyl cobinamide (R07302, EC 6.3.1.10). Catalysed by adenosylcobinamide-phosphate synthase: KPNJ2_01078.
(4) Adenosyl cobinamide => Adenosyl cobinamide phosphate. Adenosyl cobinamide + ATP <=> Adenosyl cobinamide phosphate + ADP (R05221, EC 2.7.1.156). Catalysed by adenosylcobinamide kinase / adenosylcobinamide-phosphate guanylyltransferase: KPNJ2_01094. Alternatively: Adenosyl cobinamide + GTP <=> Adenosyl cobinamide phosphate + GDP (R06558, EC 2.7.1.156). Catalysed by adenosylcobinamide kinase / adenosylcobinamide-phosphate guanylyltransferase: KPNJ2_01094.
  Alternative to steps 3-4: Adenosyl cobyrinate hexaamide => Adenosyl cobinamide phosphate. Adenosyl cobyrinate hexaamide + D-1-Aminopropan-2-ol O-phosphate + ATP <=> Adenosyl cobinamide phosphate + ADP + Orthophosphate (R06529, EC 6.3.1.10). Catalysed by adenosylcobinamide-phosphate synthase: KPNJ2_01078.
(5) Adenosyl cobinamide phosphate => Adenosine-GDP-cobinamide. Adenosyl cobinamide phosphate + GTP <=> Adenosine-GDP-cobinamide + Diphosphate (R05222, EC 2.7.7.62). Catalysed by adenosylcobinamide kinase / adenosylcobinamide-phosphate guanylyltransferase: KPNJ2_01094.
(6) New starting compound: Dimethylbenzimidazole => N1-(5-Phospho-alpha-D-ribosyl)-5,6-dimethylbenzimidazole. Nicotinate D-ribonucleotide + Dimethylbenzimidazole <=> Nicotinate + N1-(5-Phospho-alpha-D-ribosyl)-5,6-dimethylbenzimidazole + H+ (R04148, EC 2.4.2.21). Catalysed by nicotinate-nucleotide--dimethylbenzimidazole phosphoribosyltransferase: KPNJ2_01095, KPNJ2_01877.
(7) N1-(5-Phospho-alpha-D-ribosyl)-5,6-dimethylbenzimidazole => alpha-Ribazole. N1-(5-Phospho-alpha-D-ribosyl)-5,6-dimethylbenzimidazole + H2O <=> alpha-Ribazole + Orthophosphate (R04594, EC 3.1.3.73). Catalysed by alpha-ribazole phosphatase: KPNJ2_03898.
(8) Adenosine-GDP-cobinamide + alpha-Ribazole => Cobamide coenzyme. Cobamide coenzyme + GMP <=> Adenosine-GDP-cobinamide + alpha-Ribazole (R05223, EC 2.7.8.26). Catalysed by adenosylcobinamide-GDP ribazoletransferase: KPNJ2_01876.

[Siroheme biosynthesis, glutamyl-tRNA => siroheme (module M00846, complete in this genome)]
(1) L-Glutamyl-tRNA(Glu) => (S)-4-Amino-5-oxopentanoate. Reaction R04109 (KPNJ2_02168), as in step 2 of module M00121.
(2) (S)-4-Amino-5-oxopentanoate => 5-Aminolevulinate. Reaction R02272 (KPNJ2_04503), as in step 3 of module M00121.
(3) 5-Aminolevulinate => Porphobilinogen. Reaction R00036 (KPNJ2_04336), as in step 4 of module M00121.
(4) Porphobilinogen => Hydroxymethylbilane. Reaction R00084 (KPNJ2_05248), as in step 5 of module M00121.
(5) Hydroxymethylbilane => Uroporphyrinogen III. Reaction R03165 (KPNJ2_05249), as in step 6 of module M00121.
(6) Uroporphyrinogen III => Precorrin 2. 2 S-Adenosyl-L-methionine + Uroporphyrinogen III <=> 2 S-Adenosyl-L-homocysteine + Precorrin 2 (R03194, EC 2.1.1.107). Catalysed by uroporphyrin-III C-methyltransferase / precorrin-2 dehydrogenase / sirohydrochlorin ferrochelatase: KPNJ2_01155, KPNJ2_00383; uroporphyrin-III C-methyltransferase: KPNJ2_05250.
(7) Precorrin 2 => Sirohydrochlorin. Precorrin 2 + NAD+ <=> Sirohydrochlorin + NADH + H+ (R03947, EC 1.3.1.76). Catalysed by uroporphyrin-III C-methyltransferase / precorrin-2 dehydrogenase / sirohydrochlorin ferrochelatase: KPNJ2_01155, KPNJ2_00383.
(8) Sirohydrochlorin => Siroheme. Siroheme + 2 H+ <=> Fe2+ + Sirohydrochlorin (R02864, EC 4.99.1.4). Catalysed by uroporphyrin-III C-methyltransferase / precorrin-2 dehydrogenase / sirohydrochlorin ferrochelatase: KPNJ2_01155, KPNJ2_00383.

[Cobalamin biosynthesis, anaerobic, uroporphyrinogen III => sirohydrochlorin => cobyrinate a,c-diamide (module M00924, partly present)]
(1) Uroporphyrinogen III => Precorrin 2. Reaction R03194 (KPNJ2_01155, KPNJ2_00383, KPNJ2_05250), as in step 6 of module M00846.
(2) Precorrin 2 => Sirohydrochlorin. Reaction R03947 (KPNJ2_01155, KPNJ2_00383), as in step 7 of module M00846.
(3) Sirohydrochlorin => Cobalt-sirohydrochlorin. Sirohydrochlorin + Cobalt ion <=> Cobalt-sirohydrochlorin + 2 H+ (R05807, EC 4.99.1.3). Catalysed by sirohydrochlorin cobaltochelatase: KPNJ2_01087.
(4) Cobalt-sirohydrochlorin => Cobalt-factor III. Cobalt-sirohydrochlorin + S-Adenosyl-L-methionine <=> Cobalt-factor III + S-Adenosyl-L-homocysteine (R05808, EC 2.1.1.151). Catalysed by precorrin-2/cobalt-factor-2 C20-methyltransferase: KPNJ2_01088.
(5) Cobalt-factor III => Cobalt-precorrin 4. S-Adenosyl-L-methionine + Cobalt-factor III + Reduced acceptor <=> S-Adenosyl-L-homocysteine + Cobalt-precorrin 4 + Acceptor (R11580, EC 2.1.1.272). Catalysed by precorrin-3B C17-methyltransferase / cobalt-factor III methyltransferase: KPNJ2_01085.
(6) Cobalt-precorrin 4 => Cobalt-precorrin 5A. Cobalt-precorrin 4 + S-Adenosyl-L-methionine <=> Cobalt-precorrin 5A + S-Adenosyl-L-homocysteine (R05810, EC 2.1.1.271). Catalysed by precorrin-4/cobalt-precorrin-4 C11-methyltransferase: KPNJ2_01083.
(7) Cobalt-precorrin 5A => Cobalt-precorrin 5B. Cobalt-precorrin 5A + H2O <=> Cobalt-precorrin 5B + Acetaldehyde (R07772, EC 3.7.1.12). Catalysed by cobalt-precorrin 5A hydrolase: KPNJ2_01084.
(8) Cobalt-precorrin 5B => Cobalt-precorrin 6. Cobalt-precorrin 5B + S-Adenosyl-L-methionine <=> Cobalt-precorrin 6 + S-Adenosyl-L-homocysteine (R07773, EC 2.1.1.195). Catalysed by cobalt-precorrin-5B (C1)-methyltransferase: KPNJ2_01080.
(9) Cobalt-precorrin 6 => Cobalt-dihydro-precorrin 6. Cobalt-precorrin 6 + NADH + H+ <=> Cobalt-dihydro-precorrin 6 + NAD+ (R05812, EC 1.3.1.106). Catalysed by precorrin-6A/cobalt-precorrin-6A reductase: KPNJ2_01086.
(10) Cobalt-dihydro-precorrin 6 => Cobalt-precorrin 7. Cobalt-dihydro-precorrin 6 + S-Adenosyl-L-methionine <=> Cobalt-precorrin 7 + S-Adenosyl-L-homocysteine + CO2 (R07774, EC 2.1.1.196). Catalysed by cobalt-precorrin-6B (C15)-methyltransferase: KPNJ2_01082.
(11) Cobalt-precorrin 7 => Cobalt-precorrin 8. Cobalt-precorrin 7 + S-Adenosyl-L-methionine <=> Cobalt-precorrin 8 + S-Adenosyl-L-homocysteine (R07775, EC 2.1.1.289). Catalysed by cobalt-precorrin-7 (C5)-methyltransferase: KPNJ2_01081.
(12) Cobalt-precorrin 8 <=> Cobyrinate (R05814, EC 5.4.99.60). Catalysed by precorrin-8X/cobalt-precorrin-8 methylmutase: KPNJ2_01079.
(13) Cobyrinate => Cob(II)yrinate a,c diamide. Cobyrinate + 2 L-Glutamine + 2 ATP + 2 H2O <=> Cob(II)yrinate a,c diamide + 2 L-Glutamate + 2 ADP + 2 Orthophosphate (R05815, EC 6.3.5.11). Catalysed by cobyrinic acid a,c-diamide synthase: KPNJ2_01077.

[Cobalamin biosynthesis, aerobic, uroporphyrinogen III => precorrin 2 => cobyrinate a,c-diamide (module M00925, partly present)]
(1) Uroporphyrinogen III => Precorrin 2. Reaction R03194 (KPNJ2_01155, KPNJ2_00383, KPNJ2_05250), as in step 6 of module M00846.
(2) Precorrin 2 => Precorrin 3A. S-Adenosyl-L-methionine + Precorrin 2 <=> S-Adenosyl-L-homocysteine + Precorrin 3A + H+ (R03948, EC 2.1.1.130). Catalysed by precorrin-2/cobalt-factor-2 C20-methyltransferase: KPNJ2_01088.
(3) Precorrin 3A => Precorrin 3B. Reaction R05217. No gene is listed for this step.
(4) Precorrin 3B => Precorrin 4. S-Adenosyl-L-methionine + Precorrin 3B <=> S-Adenosyl-L-homocysteine + Precorrin 4 (R05180, EC 2.1.1.131). Catalysed by precorrin-3B C17-methyltransferase / cobalt-factor III methyltransferase: KPNJ2_01085.
(5) Precorrin 4 => Precorrin 5. S-Adenosyl-L-methionine + Precorrin 4 <=> S-Adenosyl-L-homocysteine + Precorrin 5 (R05181, EC 2.1.1.133). Catalysed by precorrin-4/cobalt-precorrin-4 C11-methyltransferase: KPNJ2_01083.
(6) Precorrin 5 => Precorrin 6X. Reaction R05219. No gene is listed for this step.
(7) Precorrin 6X => Precorrin 6Y. Precorrin 6Y + NADP+ <=> Precorrin 6X + NADPH + H+ (R05150, EC 1.3.1.54). Catalysed by precorrin-6A/cobalt-precorrin-6A reductase: KPNJ2_01086.
(8) Precorrin 6Y => Precorrin 8X. Reaction R05149. No gene is listed for this step.
(9) Precorrin 8X <=> Hydrogenobyrinate (R05177, EC 5.4.99.61). Catalysed by precorrin-8X/cobalt-precorrin-8 methylmutase: KPNJ2_01079.
(10) Hydrogenobyrinate => Hydrogenobyrinate a,c diamide. Hydrogenobyrinate + 2 L-Glutamine + 2 ATP + 2 H2O <=> Hydrogenobyrinate a,c diamide + 2 Orthophosphate + 2 L-Glutamate + 2 ADP (R05224, EC 6.3.5.9). Catalysed by cobyrinic acid a,c-diamide synthase: KPNJ2_01077.
(11) Hydrogenobyrinate a,c diamide => Cob(II)yrinate a,c diamide. Reaction R05227. No gene is listed for this step.

[Further reactions]
  Coproporphyrin III => Fe-coproporphyrin III. Fe-coproporphyrin III + 2 H+ <=> Coproporphyrin III + Fe2+ (R11329, EC 4.99.1.9). Catalysed by protoporphyrin/coproporphyrin ferrochelatase: KPNJ2_04184.
  Cob(I)yrinate a,c diamide => Adenosyl cobyrinate a,c diamide. Cob(I)yrinate a,c diamide + ATP <=> Adenosyl cobyrinate a,c diamide + Triphosphate (R05220, EC 2.5.1.17). Catalysed by cob(I)alamin adenosyltransferase: KPNJ2_00711; cob(I)alamin adenosyltransferase: KPNJ2_03229.
  Uroporphyrinogen I => Coproporphyrinogen I. Uroporphyrinogen I <=> Coproporphyrinogen I + 4 CO2 (R04972, EC 4.1.1.37). Catalysed by uroporphyrinogen decarboxylase: KPNJ2_00438.
  Fe2+ => Fe3+. Oxygen + 4 Fe2+ + 4 H+ <=> 4 Fe3+ + 2 H2O (R00078, EC 1.16.3.1). Catalysed by bacterioferritin: KPNJ2_00456.
  Heme => Heme O. Heme + H2O + trans,trans-Farnesyl diphosphate <=> Heme O + Diphosphate (R07411, EC 2.5.1.141). Catalysed by heme o synthase: KPNJ2_04255.
  Cob(I)alamin => Cobamide coenzyme. ATP + Cob(I)alamin <=> Triphosphate + Cobamide coenzyme (R01492, EC 2.5.1.154, 2.5.1.17). Catalysed by cob(I)alamin adenosyltransferase: KPNJ2_00711; ethanolamine utilization cobalamin adenosyltransferase: KPNJ2_01513; cob(I)alamin adenosyltransferase: KPNJ2_03229.
  L-Threonine => L-Threonine O-3-phosphate. L-Threonine + ATP <=> L-Threonine O-3-phosphate + ADP (R06531, EC 2.7.1.177). Catalysed by L-threonine kinase: KPNJ2_01052.
  L-Threonine O-3-phosphate => D-1-Aminopropan-2-ol O-phosphate. L-Threonine O-3-phosphate <=> D-1-Aminopropan-2-ol O-phosphate + CO2 (R06530, EC 4.1.1.81). Catalysed by threonine-phosphate decarboxylase: KPNJ2_01051.
  Cobinamide => Adenosyl cobinamide. ATP + Cobinamide <=> Triphosphate + Adenosyl cobinamide (R07268, EC 2.5.1.17). Catalysed by cob(I)alamin adenosyltransferase: KPNJ2_00711; cob(I)alamin adenosyltransferase: KPNJ2_03229.

[Modules complete in this genome]
  Heme biosynthesis, plants and bacteria, glutamate => heme (M00121)
  Cobalamin biosynthesis, cobyrinate a,c-diamide => cobalamin (M00122)
  Siroheme biosynthesis, glutamyl-tRNA => siroheme (M00846)
